Fructose and mannose metabolism in an organism or community that the file does not name
Subsystem of SRR9219873.asm1 (Gibbons-Lab/2021_microbiome_course_data), a genome-scale metabolic model of an organism or community that the file does not name. It holds 8 reactions and 14 genes.
The model file names no subsystems; reactions are grouped by the subsystem or pathway that their identifiers have in BiGG, VMH, KEGG or MetaCyc, so a group may be only a fragment of its pathway.

1. A6PAG
   ATP + D-Galactose => ADP + D-Galactose 6-phosphate + H+  (cytosol)
   Genes: k141_128_93

2. CD6P
   CTP + D-Fructose 6-phosphate => CDP + D-Fructose 1,6-bisphosphate + H+  (cytosol)
   Genes: k141_73_47

3. D Fructose 1 phosphate D glyceraldehyde 3 phosphate lyase (FBA2), EC 4.1.2.13
   D-Fructose 1-phosphate <=> Dihydroxyacetone phosphate + D-Glyceraldehyde  (cytosol)
   Genes: k141_109_127 or k141_46_228 or k141_70_17

4. ID6P
   D-Fructose 6-phosphate + ITP => D-Fructose 1,6-bisphosphate + H+ + IDP  (cytosol)
   Genes: k141_73_47

5. Mannose 1 phosphate guanylyltransferase (MAN1PT), EC 2.7.7.13
   GTP + H+ + D-Mannose 1-phosphate => GDP-D-mannose + Diphosphate  (cytosol)
   Genes: k141_121_9 or k141_24_103 or k141_26_27 or k141_26_37

6. L-rhamnose transport via proton symport (RMNt)
   H+ [extracellular space] + L-Rhamnose [extracellular space] => H+ [cytosol] + L-Rhamnose [cytosol]
   Genes: k141_41_196

7. D sorbitol dehydrogenase  D fructose producing (SBTD_D2), EC 1.1.1.14, 1.1.1.15
   Nicotinamide adenine dinucleotide + D-Sorbitol => D-Fructose + H+ + Nicotinamide adenine dinucleotide - reduced  (cytosol)
   Genes: k141_41_195 or k141_41_197 or k141_43_77 or k141_46_189

8. UTP:D-fructose-6-phosphate 1-phosphotransferase EC:2.7.1.11 (r0191)
   D-Fructose 6-phosphate + UTP => D-Fructose 1,6-bisphosphate + H+ + UDP  (cytosol)
   Genes: k141_73_47

Genes: k141_128_93, k141_73_47, k141_109_127, k141_46_228, k141_70_17, k141_121_9, k141_24_103, k141_26_27, k141_26_37, k141_41_196, k141_41_195, k141_41_197, k141_43_77, k141_46_189